acrylonitrile degradation I in an organism or community that the file does not name
Subsystem of GCA_010669225.1 (dienerlab/2026_strain_course), a genome-scale metabolic model of an organism or community that the file does not name. It holds 8 reactions and 1 gene.

reaction | equation | compartment | EC | gene rule | PMID
rxn00231_c0: Acetamide amidohydrolase | H2O + Acetamide => NH3 + Acetate | cytosol | 3.5.1.4 | CP048627_1_784 | -
rxn01843_c0: 2-phenylacetamide amidohydrolase | H2O + H+ + 2-Phenylacetamide => NH3 + PACT | cytosol | 3.5.1.4 | CP048627_1_784 | -
rxn02222_c0: Indole-3-acetamide amidohydrolase | H2O + Indole-3-acetamide => NH3 + Indoleacetate | cytosol | 3.5.1.4 | CP048627_1_784 | -
rxn02275_c0: 4-Guanidinobutanamide amidohydrolase | H2O + 4-Guanidinobutanamide => NH3 + 4-Guanidinobutanoate | cytosol | 3.5.1.4 | CP048627_1_784 | -
rxn03839_c0: AMID5 | H2O + Acrylamide => NH3 + Acrylate | cytosol | 3.5.1.4 | CP048627_1_784 | -
rxn03869_c0: Acylamide aminohydrolase | H2O + Benzamide => NH3 + Benzoate | cytosol | 3.5.1.4 | CP048627_1_784 | -
rxn06522_c0: Monocarboxylic acid amide amidohydrolase | H2O + Monocarboxylic acid amide => NH3 + Carboxylic acid | cytosol | 3.5.1.4 | CP048627_1_784 | -
rxn38279_c0: Nicotinamidase | H2O + Nicotinamide => NH3 + Niacin | cytosol | 3.5.1.4 | CP048627_1_784 | -